Peptide metabolism in Enterococcus faecium E6045
Subsystem of AGORA2 Enterococcus faecium E6045, a genome-scale metabolic model of Enterococcus faecium E6045, version 2.01. It holds 18 reactions and 3 genes.

1. Hydrolysis of L-alanyl-L-aspartate, EC 3.4.11.23
   L-alanyl-L-aspartate + H2O <=> L-alanine + L-aspartate  (cytosol)
   Genes: OMC_RS11510 or OMC_RS10990 or OMC_RS19430
   MetaNetX MNXR63966

2. Hydrolysis of L-alanyl-L-glutamine, EC 3.4.11.23
   L-alanyl-L-glutamine + H2O <=> L-alanine + L-glutamine  (cytosol)
   Genes: OMC_RS11510 or OMC_RS10990 or OMC_RS19430
   MetaNetX MNXR63967

3. Hydrolysis of L-alanyl-L-glutamate, EC 3.4.11.23
   L-alanyl-L-glutamate + H2O <=> L-alanine + L-glutamate  (cytosol)
   Genes: OMC_RS11510 or OMC_RS10990 or OMC_RS19430
   MetaNetX MNXR46338

4. Hydrolysis of L-alanylglycine, EC 3.4.11.23
   L-alanylglycine + H2O <=> L-alanine + Glycine  (cytosol)
   Genes: OMC_RS11510 or OMC_RS10990 or OMC_RS19430
   MetaNetX MNXR63968

5. Hydrolysis of L-alanyl-L-histidine, EC 3.4.11.23
   L-alanyl-L-histidine + H2O <=> L-alanine + L-histidine  (cytosol)
   Genes: OMC_RS11510 or OMC_RS10990 or OMC_RS19430
   MetaNetX MNXR63969

6. Hydrolysis of L-alanyl-L-leucine, EC 3.4.11.23
   L-alanyl-L-leucine + H2O <=> L-alanine + L-leucine  (cytosol)
   Genes: OMC_RS11510 or OMC_RS10990 or OMC_RS19430
   MetaNetX MNXR14387

7. Hydrolysis of L-alanyl-L-threonine, EC 3.4.11.23
   L-alanyl-L-threonine + H2O <=> L-alanine + L-threonine  (cytosol)
   Genes: OMC_RS11510 or OMC_RS10990 or OMC_RS19430
   MetaNetX MNXR80879

8. Hydrolysis of L-methionyl-L-alanine, EC 3.4.11.23
   H2O + L-methionyl-L-alanine <=> L-alanine + L-methionine  (cytosol)
   Genes: OMC_RS11510 or OMC_RS10990 or OMC_RS19430
   MetaNetX MNXR80876

9. Hydrolysis of Glycyl-L-methionine, EC 3.4.11.23
   Glycyl-L-methionine + H2O <=> Glycine + L-methionine  (cytosol)
   Genes: OMC_RS11510 or OMC_RS10990 or OMC_RS19430
   MetaNetX MNXR63965

10. Hydrolysis of Glycyl-L-asparagine, EC 3.4.11.23
   Glycyl-L-asparagine + H2O <=> L-asparagine + Glycine  (cytosol)
   Genes: OMC_RS11510 or OMC_RS10990 or OMC_RS19430
   MetaNetX MNXR63971

11. Hydrolysis of Glycyl-L-aspartate, EC 3.4.11.23
   Glycyl-L-aspartate + H2O <=> L-aspartate + Glycine  (cytosol)
   Genes: OMC_RS11510 or OMC_RS10990 or OMC_RS19430
   MetaNetX MNXR63975

12. Hydrolysis of Glycyl-L-glutamine, EC 3.4.11.23
   Glycyl-L-glutamine + H2O <=> L-glutamine + Glycine  (cytosol)
   Genes: OMC_RS11510 or OMC_RS10990 or OMC_RS19430
   MetaNetX MNXR63972

13. Hydrolysis of Glycyl-L-glutamate, EC 3.4.11.23
   Glycyl-L-glutamate + H2O <=> L-glutamate + Glycine  (cytosol)
   Genes: OMC_RS11510 or OMC_RS10990 or OMC_RS19430
   MetaNetX MNXR63973

14. Hydrolysis of Glycylleucine, EC 3.4.11.2
   Glycylleucine + H2O <=> Glycine + L-leucine  (cytosol)
   Genes: OMC_RS11510 or OMC_RS10990 or OMC_RS19430
   MetaNetX MNXR100349

15. Hydrolysis of Glycylphenylalanine, EC 3.4.11.2
   Glycylphenylalanine + H2O <=> Glycine + L-phenylalanine  (cytosol)
   Genes: OMC_RS11510 or OMC_RS10990 or OMC_RS19430
   MetaNetX MNXR100357

16. Hydrolysis of Prolylglycine, EC 3.4.13.18
   Glycylproline + H2O <=> Glycine + L-proline  (cytosol)
   Genes: OMC_RS11510 or OMC_RS10990 or OMC_RS19430
   MetaNetX MNXR100360

17. Hydrolysis of Glycyl-L-tyrosine, EC 3.4.11.23
   Glycyl-L-tyrosine + H2O <=> Glycine + L-tyrosine  (cytosol)
   Genes: OMC_RS11510 or OMC_RS10990 or OMC_RS19430
   MetaNetX MNXR29607

18. Gly-Cys aminopeptidase
   Gly-Cys + H2O => L-cysteine + Glycine  (cytosol)
   Genes: OMC_RS11510 or OMC_RS10990 or OMC_RS19430
   MetaNetX MNXR29604